faecalibacterium_taiwanense (brovolia/bacmodel): S-methyl-5-thio-alpha-D-ribose 1-phosphate degradation III
Organism: Faecalibacterium taiwanense
3 reactions and 3 genes.

- MTTL + O-Acetyl-L-homoserine → H+ + L-Methionine + Acetate in the cytosol. O-acetyl-L-homoserine:methanethiol 3-amino-3-carboxypropyltransferase (EC 2.5.1.49), encoded by scaffold6_size222276_46 or scaffold6_size222276_86. KEGG R00651; MetaNetX MNXR95634.
- O-Acetyl-L-homoserine + H2S → Acetate + Homocysteine in the cytosol. O-acetyl-L-homoserine:hydrogen sulfide S-(3-amino-3-carboxypropyl)transferase (EC 2.5.1.49), encoded by scaffold6_size222276_46 or scaffold6_size222276_86. KEGG R01287; MetaNetX MNXR95631.
- O-Acetyl-L-serine + H2S2O3 + trdrd → H+ + Acetate + L-Cysteine + Sulfite + trdox in the cytosol. O3-acetyl-L-serine:thiosulfate 2-amino-2-carboxyethyltransferase (reducing, L-cysteine-forming) (EC 2.5.1.49), encoded by scaffold5_size311984_150 or scaffold6_size222276_46 or scaffold6_size222276_86. KEGG R04859; MetaNetX MNXR95636.

Genes: scaffold6_size222276_46, scaffold6_size222276_86, scaffold5_size311984_150